Citrate cycle (TCA cycle) - Caulobacter sp. FWC26
KEGG pathway cauf00020
Organism: Caulobacter sp. FWC26 (Prokaryotes > Bacteria > Alphaproteobacteria > Caulobacter)
The steps and any description are KEGG's general ones. This genome's genes are matched to them by orthology.
Only part of this genome's gene assignments is listed here.
Class: Metabolism > Carbohydrate metabolism

## Citrate cycle (TCA cycle, Krebs cycle) (module M00009, complete in this genome)
(1) Acetyl-CoA + Oxaloacetate <=> Citrate. Citrate + CoA <=> Acetyl-CoA + H2O + Oxaloacetate (R00351, EC 2.3.3.1). Catalysed by citrate synthase: gltA (CSW63_12575), CSW63_22575, CSW63_22580.
(2) Citrate <=> Isocitrate. Citrate <=> cis-Aconitate + H2O (R01325, EC 4.2.1.3). Catalysed by aconitate hydratase A / 2-methylisocitrate dehydratase: acnA (CSW63_22705). Then: Isocitrate <=> cis-Aconitate + H2O (R01900, EC 4.2.1.3). Catalysed by aconitate hydratase A / 2-methylisocitrate dehydratase: acnA. Alternatively: Citrate <=> Isocitrate (R01324, EC 4.2.1.3). Catalysed by aconitate hydratase A / 2-methylisocitrate dehydratase: acnA.
(3) Isocitrate => 2-Oxoglutarate. Isocitrate + NADP+ <=> Oxalosuccinate + NADPH + H+ (R01899, EC 1.1.1.42). Catalysed by isocitrate dehydrogenase: CSW63_17100. Then: Oxalosuccinate <=> 2-Oxoglutarate + CO2 (R00268, EC 1.1.1.42). Catalysed by isocitrate dehydrogenase: CSW63_17100. Alternatively: Isocitrate + NADP+ <=> 2-Oxoglutarate + CO2 + NADPH + H+ (R00267, EC 1.1.1.42). Catalysed by isocitrate dehydrogenase: CSW63_17100.
(4) 2-Oxoglutarate + Enzyme N6-(lipoyl)lysine => [Dihydrolipoyllysine-residue succinyltransferase] S-succinyldihydrolipoyllysine. 2-Oxoglutarate + Thiamin diphosphate <=> 3-Carboxy-1-hydroxypropyl-ThPP + CO2 (R00621, EC 1.2.4.2). Catalysed by 2-oxoglutarate dehydrogenase E1 component: CSW63_20860. Then: 3-Carboxy-1-hydroxypropyl-ThPP + Enzyme N6-(lipoyl)lysine <=> [Dihydrolipoyllysine-residue succinyltransferase] S-succinyldihydrolipoyllysine + Thiamin diphosphate (R03316, EC 1.2.4.2). Catalysed by 2-oxoglutarate dehydrogenase E1 component: CSW63_20860. Alternatively: 2-Oxoglutarate + Enzyme N6-(lipoyl)lysine <=> [Dihydrolipoyllysine-residue succinyltransferase] S-succinyldihydrolipoyllysine + CO2 (R01700, EC 1.2.4.2). Catalysed by 2-oxoglutarate dehydrogenase E1 component: CSW63_20860.
(5) [Dihydrolipoyllysine-residue succinyltransferase] S-succinyldihydrolipoyllysine <=> Succinyl-CoA + Enzyme N6-(dihydrolipoyl)lysine. Succinyl-CoA + Enzyme N6-(dihydrolipoyl)lysine <=> CoA + [Dihydrolipoyllysine-residue succinyltransferase] S-succinyldihydrolipoyllysine (R02570, EC 2.3.1.61). Catalysed by 2-oxoglutarate dehydrogenase E2 component (dihydrolipoamide succinyltransferase): odhB (CSW63_20855).
(6) Enzyme N6-(dihydrolipoyl)lysine <=> Enzyme N6-(lipoyl)lysine. Enzyme N6-(dihydrolipoyl)lysine + NAD+ <=> Enzyme N6-(lipoyl)lysine + NADH + H+ (R07618, EC 1.8.1.4). Catalysed by dihydrolipoyl dehydrogenase: lpdA (CSW63_00580), lpdA (CSW63_12030), CSW63_20835.
(7) Succinyl-CoA <=> Succinate. ATP + Succinate + CoA <=> ADP + Orthophosphate + Succinyl-CoA (R00405, EC 6.2.1.5). Catalysed by succinyl-CoA synthetase alpha subunit: sucD (CSW63_20865); succinyl-CoA synthetase beta subunit: CSW63_20870. Alternatively: Succinyl-CoA + Acetate <=> Acetyl-CoA + Succinate (R10343, EC 2.8.3.18). Catalysed by succinyl-CoA:acetate CoA-transferase: CSW63_22990.
(8) Succinate <=> Fumarate. Quinone + Succinate <=> Hydroquinone + Fumarate (R02164, EC 1.3.5.1). Catalysed by succinate dehydrogenase flavoprotein subunit: CSW63_02360; succinate dehydrogenase iron-sulfur subunit: CSW63_02365; succinate dehydrogenase cytochrome b subunit: sdhC (CSW63_02350); succinate dehydrogenase membrane anchor subunit: sdhD (CSW63_02355).
(9) Fumarate <=> (S)-Malate. (S)-Malate <=> Fumarate + H2O (R01082, EC 4.2.1.2). Catalysed by fumarate hydratase, class II: fumC (CSW63_09795).
(10) (S)-Malate <=> Oxaloacetate. (S)-Malate + NAD+ <=> Oxaloacetate + NADH + H+ (R00342, EC 1.1.1.37). Catalysed by malate dehydrogenase: mdh (CSW63_22645).

## Pyruvate oxidation, pyruvate => acetyl-CoA (module M00307, complete in this genome)
(1) Pyruvate + Thiamin diphosphate => 2-(alpha-Hydroxyethyl)thiamine diphosphate. Pyruvate + Thiamin diphosphate <=> 2-(alpha-Hydroxyethyl)thiamine diphosphate + CO2 (R00014, EC 1.2.4.1). Catalysed by pyruvate dehydrogenase E1 component subunit alpha: pdhA (CSW63_12010); pyruvate dehydrogenase E1 component subunit beta: CSW63_12015; pyruvate dehydrogenase E1 component: CSW63_09335.
(2) 2-(alpha-Hydroxyethyl)thiamine diphosphate + Enzyme N6-(lipoyl)lysine <=> [Dihydrolipoyllysine-residue acetyltransferase] S-acetyldihydrolipoyllysine + Thiamin diphosphate (R03270, EC 1.2.4.1). Catalysed by pyruvate dehydrogenase E1 component subunit alpha: pdhA; pyruvate dehydrogenase E1 component subunit beta: CSW63_12015; pyruvate dehydrogenase E1 component: CSW63_09335.
(3) [Dihydrolipoyllysine-residue acetyltransferase] S-acetyldihydrolipoyllysine <=> Acetyl-CoA + Enzyme N6-(dihydrolipoyl)lysine. Acetyl-CoA + Enzyme N6-(dihydrolipoyl)lysine <=> CoA + [Dihydrolipoyllysine-residue acetyltransferase] S-acetyldihydrolipoyllysine (R02569, EC 2.3.1.12). Catalysed by pyruvate dehydrogenase E2 component (dihydrolipoyllysine-residue acetyltransferase): CSW63_12020.
Alternative to steps 1-3: Pyruvate => Acetyl-CoA. Pyruvate + CoA + NAD+ <=> Acetyl-CoA + CO2 + NADH + H+ (R00209, EC 1.2.1.104). Catalysed by pyruvate dehydrogenase E1 component subunit alpha: pdhA; pyruvate dehydrogenase E1 component subunit beta: CSW63_12015; pyruvate dehydrogenase E1 component: CSW63_09335; dihydrolipoyl dehydrogenase: lpdA, CSW63_20835; pyruvate dehydrogenase E2 component (dihydrolipoyllysine-residue acetyltransferase): CSW63_12020.
(4) Enzyme N6-(dihydrolipoyl)lysine <=> Enzyme N6-(lipoyl)lysine. Reaction R07618 (lpdA, CSW63_20835), as in step 6 of module M00009.

## Modules complete in this genome
Citrate cycle, first carbon oxidation, oxaloacetate => 2-oxoglutarate (M00010)
Citrate cycle, second carbon oxidation, 2-oxoglutarate => oxaloacetate (M00011)
Citrate cycle (TCA cycle, Krebs cycle) (M00009)
Pyruvate oxidation, pyruvate => acetyl-CoA (M00307)
